Riboflavin metabolism in Enterococcus faecalis
Subsystem of 657310.3 (emmamglass/Bacterial_Pathogens_GENRE_Database), a genome-scale metabolic model of Enterococcus faecalis. It holds 5 reactions and 11 genes.
The model file names no subsystems; reactions are grouped by the subsystem or pathway that their identifiers have in BiGG, VMH, KEGG or MetaCyc, so a group may be only a fragment of its pathway.
Gene identifiers with a prefix, such as bpum:BW16_17355, appear to be sequence matches in KEGG and can belong to other species.

1. 5-amino-6-(5-phosphoribitylamino)uracil phosphatase, EC 3.1.3.-, 3.1.3.104
   5-Amino-6--5-phosphoribitylaminouracil + H2O → 4--1-D-Ribitylamino-5-aminouracil + Phosphate  (cytosol)
   Genes: bpum:BW16_17355 or vig:BKP57_17365 or erm:EYR00_04730 or efa:EF1039 or oih:OB2536 or sscz:RN70_09385 or anm:GFC28_401 or bql:LL3_03721

2. FAD nucleotidohydrolase, EC 3.6.1.18, 3.6.1.9
   FAD + H2O → FMN + AMP + 2 H+  (cytosol)

3. ATP:riboflavin 5'-phosphotransferase, EC 2.7.1.26
   Riboflavin + ATP ⇌ FMN + ADP  (cytosol)
   Genes: efs:EFS1_1113 or clo:HMPREF0868_0253 or sbr:SY1_23010

4. ATP:FMN adenylyltransferase, EC 2.7.7.2
   ATP + FMN → FAD + PPi  (cytosol)
   Genes: efs:EFS1_1113 or clo:HMPREF0868_0253 or sbr:SY1_23010

5. Fmn Hydrolase, EC 3.1.3.-, 3.1.3.102, 3.1.3.2
   H2O + FMN → Phosphate + H+ + Riboflavin  (cytosol)
   Genes: erm:EYR00_04730